AAA024D14Balanced (celawson87/reverseEcology): ABC transporter dipeptide (TC 3.A.1.5.2)
Organism: an organism or community that the file does not name
19 reactions and 5 genes.

1. Dipeptide transport via ABC system (met-ala), EC 3.A.1.5.-
   ATP [cytoplasm] + H2O [cytoplasm] + met-L-ala-L [extracellular] → ADP [cytoplasm] + H+ [cytoplasm] + met-L-ala-L [cytoplasm] + Phosphate [cytoplasm]
   Genes: (kb|g.236155.CDS.381 or kb|g.236155.CDS.115 or kb|g.236155.CDS.380) or kb|g.236155.CDS.417 or kb|g.236155.CDS.419

2. Dipeptide transport via ABC system (ala-leu), EC 3.6.3.23, 3.A.1.5.-
   ATP [cytoplasm] + H2O [cytoplasm] + Ala-Leu [extracellular] → ADP [cytoplasm] + H+ [cytoplasm] + Phosphate [cytoplasm] + Ala-Leu [cytoplasm]
   Genes: (kb|g.236155.CDS.381 or kb|g.236155.CDS.115 or kb|g.236155.CDS.380) or kb|g.236155.CDS.417 or kb|g.236155.CDS.419

3. Gly-Cys ABC transporters, EC 3.A.1.5.-
   ATP [cytoplasm] + H2O [cytoplasm] + Gly-Cys [extracellular] → ADP [cytoplasm] + H+ [cytoplasm] + Phosphate [cytoplasm] + Gly-Cys [cytoplasm]
   Genes: (kb|g.236155.CDS.381 or kb|g.236155.CDS.115 or kb|g.236155.CDS.380) or kb|g.236155.CDS.417 or kb|g.236155.CDS.419

4. Gly-Try ABC transporters, EC 3.A.1.5.-
   ATP [cytoplasm] + H2O [cytoplasm] + Gly-Tyr [extracellular] → ADP [cytoplasm] + H+ [cytoplasm] + Phosphate [cytoplasm] + Gly-Tyr [cytoplasm]
   Genes: (kb|g.236155.CDS.381 or kb|g.236155.CDS.115 or kb|g.236155.CDS.380) or kb|g.236155.CDS.417 or kb|g.236155.CDS.419

5. Dipeptide transport via ABC system (cgly), EC 3.6.3.23, 3.A.1.5.-
   ATP [cytoplasm] + H2O [cytoplasm] + Cys-Gly [extracellular] → ADP [cytoplasm] + H+ [cytoplasm] + Phosphate [cytoplasm] + Cys-Gly [cytoplasm]
   Genes: (kb|g.236155.CDS.381 or kb|g.236155.CDS.115 or kb|g.236155.CDS.380) or kb|g.236155.CDS.417 or kb|g.236155.CDS.419

6. Dipeptide transport via ABC system (ala-glu), EC 3.A.1.5.-
   ATP [cytoplasm] + H2O [cytoplasm] + ala-L-glu-L [extracellular] → ADP [cytoplasm] + H+ [cytoplasm] + Phosphate [cytoplasm] + ala-L-glu-L [cytoplasm]
   Genes: (kb|g.236155.CDS.381 or kb|g.236155.CDS.115 or kb|g.236155.CDS.380) or kb|g.236155.CDS.417 or kb|g.236155.CDS.419

7. Dipeptide transport via ABC system (gly-asp), EC 3.6.3.23
   ATP [cytoplasm] + H2O [cytoplasm] + gly-asp-L [extracellular] → ADP [cytoplasm] + H+ [cytoplasm] + Phosphate [cytoplasm] + gly-asp-L [cytoplasm]
   Genes: (kb|g.236155.CDS.381 or kb|g.236155.CDS.115 or kb|g.236155.CDS.380) or kb|g.236155.CDS.417 or kb|g.236155.CDS.419

8. Dipeptide transport via ABC system (ala-his), EC 3.6.3.23, 3.A.1.5.-
   ATP [cytoplasm] + H2O [cytoplasm] + Ala-His [extracellular] → ADP [cytoplasm] + H+ [cytoplasm] + Phosphate [cytoplasm] + Ala-His [cytoplasm]
   Genes: (kb|g.236155.CDS.381 or kb|g.236155.CDS.115 or kb|g.236155.CDS.380) or kb|g.236155.CDS.417 or kb|g.236155.CDS.419

9. Gly-Leu ABC transporters, EC 3.A.1.5.-
   ATP [cytoplasm] + H2O [cytoplasm] + Gly-Leu [extracellular] → ADP [cytoplasm] + H+ [cytoplasm] + Phosphate [cytoplasm] + Gly-Leu [cytoplasm]
   Genes: (kb|g.236155.CDS.381 or kb|g.236155.CDS.115 or kb|g.236155.CDS.380) or kb|g.236155.CDS.417 or kb|g.236155.CDS.419

10. Dipeptide transport via ABC system (ala-asp), EC 3.6.3.23, 3.A.1.5.-
   ATP [cytoplasm] + H2O [cytoplasm] + ala-L-asp-L [extracellular] → ADP [cytoplasm] + H+ [cytoplasm] + Phosphate [cytoplasm] + ala-L-asp-L [cytoplasm]
   Genes: (kb|g.236155.CDS.381 or kb|g.236155.CDS.115 or kb|g.236155.CDS.380) or kb|g.236155.CDS.417 or kb|g.236155.CDS.419

11. Dipeptide transport via ABC system (ala-gln), EC 3.6.3.23, 3.A.1.5.-
   ATP [cytoplasm] + H2O [cytoplasm] + Ala-Gln [extracellular] → ADP [cytoplasm] + H+ [cytoplasm] + Phosphate [cytoplasm] + Ala-Gln [cytoplasm]
   Genes: (kb|g.236155.CDS.381 or kb|g.236155.CDS.115 or kb|g.236155.CDS.380) or kb|g.236155.CDS.417 or kb|g.236155.CDS.419

12. Dipeptide transport via ABC system (gly-glu)
   ATP [cytoplasm] + H2O [cytoplasm] + gly-glu-L [extracellular] → ADP [cytoplasm] + H+ [cytoplasm] + Phosphate [cytoplasm] + gly-glu-L [cytoplasm]
   Genes: (kb|g.236155.CDS.381 or kb|g.236155.CDS.115 or kb|g.236155.CDS.380) or kb|g.236155.CDS.417 or kb|g.236155.CDS.419

13. Dipeptide transport via ABC system (gly-gln), EC 3.6.3.23, 3.A.1.5.-
   ATP [cytoplasm] + H2O [cytoplasm] + Gly-Gln [extracellular] → ADP [cytoplasm] + H+ [cytoplasm] + Phosphate [cytoplasm] + Gly-Gln [cytoplasm]
   Genes: (kb|g.236155.CDS.381 or kb|g.236155.CDS.115 or kb|g.236155.CDS.380) or kb|g.236155.CDS.417 or kb|g.236155.CDS.419

14. Dipeptide transport via ABC system (gly-asn), EC 3.A.1.5.-
   ATP [cytoplasm] + H2O [cytoplasm] + gly-asn-L [extracellular] → ADP [cytoplasm] + H+ [cytoplasm] + Phosphate [cytoplasm] + gly-asn-L [cytoplasm]
   Genes: (kb|g.236155.CDS.381 or kb|g.236155.CDS.115 or kb|g.236155.CDS.380) or kb|g.236155.CDS.417 or kb|g.236155.CDS.419

15. Dipeptide transport via ABC system (ala-gly), EC 3.6.3.23, 3.A.1.5.-
   ATP [cytoplasm] + H2O [cytoplasm] + L-alanylglycine [extracellular] → ADP [cytoplasm] + H+ [cytoplasm] + Phosphate [cytoplasm] + L-alanylglycine [cytoplasm]
   Genes: (kb|g.236155.CDS.381 or kb|g.236155.CDS.115 or kb|g.236155.CDS.380) or kb|g.236155.CDS.417 or kb|g.236155.CDS.419

16. Dipeptide transport via ABC system (gly-met), EC 3.6.3.23, 3.A.1.5.-
   ATP [cytoplasm] + H2O [cytoplasm] + Gly-Met [extracellular] → ADP [cytoplasm] + H+ [cytoplasm] + Phosphate [cytoplasm] + Gly-Met [cytoplasm]
   Genes: (kb|g.236155.CDS.381 or kb|g.236155.CDS.115 or kb|g.236155.CDS.380) or kb|g.236155.CDS.417 or kb|g.236155.CDS.419

17. Gly-Phe ABC transporters, EC 3.A.1.5.-
   ATP [cytoplasm] + H2O [cytoplasm] + Gly-Phe [extracellular] → ADP [cytoplasm] + H+ [cytoplasm] + Phosphate [cytoplasm] + Gly-Phe [cytoplasm]
   Genes: (kb|g.236155.CDS.381 or kb|g.236155.CDS.115 or kb|g.236155.CDS.380) or kb|g.236155.CDS.417 or kb|g.236155.CDS.419

18. Dipeptide transport via ABC system (ala-thr), EC 3.A.1.5.-
   ATP [cytoplasm] + H2O [cytoplasm] + ala-L-Thr-L [extracellular] → ADP [cytoplasm] + H+ [cytoplasm] + ala-L-Thr-L [cytoplasm] + Phosphate [cytoplasm]
   Genes: (kb|g.236155.CDS.381 or kb|g.236155.CDS.115 or kb|g.236155.CDS.380) or kb|g.236155.CDS.417 or kb|g.236155.CDS.419

19. Dipeptide transport via ABC system (gly-pro-L), EC 3.A.1.5.-
   ATP [cytoplasm] + H2O [cytoplasm] + gly-pro-L [extracellular] → ADP [cytoplasm] + H+ [cytoplasm] + Phosphate [cytoplasm] + gly-pro-L [cytoplasm]
   Genes: (kb|g.236155.CDS.381 or kb|g.236155.CDS.115 or kb|g.236155.CDS.380) or kb|g.236155.CDS.417 or kb|g.236155.CDS.419

Genes: kb|g.236155.CDS.381, kb|g.236155.CDS.115, kb|g.236155.CDS.380, kb|g.236155.CDS.417, kb|g.236155.CDS.419